One subsystem of tullyi_protein (tomstoten/bionetwork_project), a genome-scale metabolic model of an organism or community that the file does not name: 5 reactions and 12 genes.
The model file names no subsystems; reactions are grouped by the subsystem or pathway that their identifiers have in BiGG, VMH, KEGG or MetaCyc, so a group may be only a fragment of its pathway.
The model names genes by KEGG entries, such as rvi:RVIR1_05940. These are probably homologs, not this organism's own genes.

1. CHLREDRAFT_179884 aminotransferase-like protein [SP:A8JGE3_CHLRE], EC 4.4.1.16
   Selenocysteine + AH2 <-> L-Alanine + Selenide + A  (cytosol)
   Genes: rvi:RVIR1_05940 or rhj:HZY79_11435 or mgz:GCW_01595

2. Hydrogen selenide:NADP+ oxidoreductase, EC 1.8.1.-, 1.8.1.9
   Selenite + 3 NADPH + 4 H+ <-> 3 H2O + 3 NADP + Selenide  (cytosol)
   Genes: len:LEP3755_57220 or ptc:phytr_6510 or msp:Mspyr1_52030 or mgz:GCW_02640

3. ATP:selenate adenylyltransferase, EC 2.7.7.4
   Selenate + ATP <-> PPi + Adenylylselenate  (cytosol)
   Genes: pmob:HG718_01310 or nao:Y958_17670 or age:AA314_06455 or pla:Plav_3064

4. Selenomethionine:tRNAMet ligase (AMP-forming), EC 6.1.1.10
   Selenomethionine + ATP + 2 H+ + tRNA(Met) <-> Selenomethionyl-tRNA(Met) + PPi + AMP  (cytosol)
   Genes: mgz:GCW_00885

5. methaneselenol:NADP+ oxidoreductase, EC 1.8.1.9
   Methylselenic acid + 2 NADPH + 3 H+ <-> Methaneselenol + 2 H2O + 2 NADP  (cytosol)
   Genes: len:LEP3755_57220 or ptc:phytr_6510 or msp:Mspyr1_52030 or mgz:GCW_02640

Subsystem: Selenocompound metabolism